One subsystem of PR_LR_Cellulose (itsamit/BovineGut), a genome-scale metabolic model of an organism or community that the file does not name: 14 reactions and 10 genes.
The model file names no subsystems; reactions are grouped by the subsystem or pathway that their identifiers have in BiGG, VMH, KEGG or MetaCyc, so a group may be only a fragment of its pathway.

1. UDP N acetylmuramoyl L alanyl D glutamate L lysine gamma ligase ADP forming, EC 6.3.2.7
   L-Lysine + UDP-N-acetylmuramoyl-L-alanyl-D-glutamate + ATP <-> UDP-N-acetylmuramoyl-L-alanyl-D-glutamyl-L-lysine + ADP + Phosphate + H+  (c0lr)
   Genes: fig|6666666.1104740.peg.2200

2. Undecaprenyl-diphosphate phosphohydrolase, EC 3.6.1.27
   H2O + Bactoprenyl diphosphate -> Phosphate + 2 H+ + Undecaprenylphosphate  (c0lr)
   Genes: fig|6666666.1104740.peg.1622

3. UDPMurAcoyl L Ala D gamma Glu L Lys D Ala D Ala undecaprenyl phosphate phospho N acetylmuramoyl pentapeptide transferase, EC 2.7.8.13
   Undecaprenylphosphate + UDPMurAc(oyl-L-Ala-D-gamma-Glu-L-Lys-D-Ala-D-Ala) <-> MurAc(oyl-L-Ala-D-gamma-Glu-L-Lys-D-Ala-D-Ala)-diphospho- undecaprenol + UMP  (c0lr)
   Genes: fig|6666666.1104740.peg.304

4. UDP N acetylmuramoyl L alanyl gamma D glutamyl meso 2 6 diaminopimeloyl D alanyl D alanine undecaprenyl phosphate phospho N acetylmuramoyl pentapeptide transferase, EC 2.7.8.13
   UDP-N-acetylmuramoyl-L-alanyl-D-glutamyl-6-carboxy-L-lysyl-D-alanyl- D-alanine + Undecaprenylphosphate <-> UMP + Undecaprenyl-diphospho-N-acetylmuramoyl-L-alanyl-D-glutamyl-meso-2-6-diaminopimeloyl-D-alanyl-D-alanine  (c0lr)
   Genes: fig|6666666.1104740.peg.304

5. UDP N acetyl D glucosamine undecaprenyl diphospho N acetylmuramoyl L alanyl gamma D glutamyl meso 2 6 diaminopimeloyl D alanyl D alanine 4 beta N acetylglucosaminlytransferase, EC 2.4.1.227
   UDP-N-acetylglucosamine + Undecaprenyl-diphospho-N-acetylmuramoyl-L-alanyl-D-glutamyl-meso-2-6-diaminopimeloyl-D-alanyl-D-alanine <-> UDP + Undecaprenyl-diphospho-N-acetylmuramoyl--N-acetylglucosamine-L-ala-D-glu-meso-2-6-diaminopimeloyl-D-ala-D-ala  (c0lr)
   Genes: fig|6666666.1104740.peg.306

6. UDP N acetyl D glucosamine N acetyl alpha D muramyloyl L Ala gamma D Glu L Lys D Ala D Ala diphosphoundecaprenol 4 beta N acetylglucosaminlytransferase, EC 2.4.1.227
   UDP-N-acetylglucosamine + MurAc(oyl-L-Ala-D-gamma-Glu-L-Lys-D-Ala-D-Ala)-diphospho- undecaprenol <-> UDP + Undecaprenyl-diphospho-N-acetylmuramoyl-(N-acetylglucosamine)-L-alanyl-gamma-D-glutamyl-L-lysyl-D-alanyl-D-alanine  (c0lr)
   Genes: fig|6666666.1104740.peg.306

7. Undecaprenyl diphospho N acetylmuramoyl N acetylglucosamine L alanyl gamma D glutamyl L lysyl D alanyl D alanine ammonia ligase ADP forming, EC 6.3.5.-
   Undecaprenyl-diphospho-N-acetylmuramoyl-(N-acetylglucosamine)-L-alanyl-gamma-D-glutamyl-L-lysyl-D-alanyl-D-alanine + ATP + NH3 -> Undecaprenyl-diphospho-N-acetylmuramoyl-(N-acetylglucosamine)-L-alanyl-D-isoglutaminyl-L-lysyl-D-alanyl-D-alanine + ADP + Phosphate + H+  (c0lr)
   Genes: fig|6666666.1104740.peg.2209

8. UDP N acetylmuramoyl L alanyl D glutamate L lysine gamma ligase ADP forming, EC 6.3.2.7
   L-Lysine + UDP-N-acetylmuramoyl-L-alanyl-D-glutamate + ATP <-> UDP-N-acetylmuramoyl-L-alanyl-D-glutamyl-L-lysine + ADP + Phosphate + H+  (c0pr)
   Genes: fig|6666666.670881.peg.194

9. Undecaprenyl-diphosphate phosphohydrolase, EC 3.6.1.27
   H2O + Bactoprenyl diphosphate -> Phosphate + 2 H+ + Undecaprenylphosphate  (c0pr)
   Genes: fig|6666666.670881.peg.1929

10. UDPMurAcoyl L Ala D gamma Glu L Lys D Ala D Ala undecaprenyl phosphate phospho N acetylmuramoyl pentapeptide transferase, EC 2.7.8.13
   Undecaprenylphosphate + UDPMurAc(oyl-L-Ala-D-gamma-Glu-L-Lys-D-Ala-D-Ala) <-> MurAc(oyl-L-Ala-D-gamma-Glu-L-Lys-D-Ala-D-Ala)-diphospho- undecaprenol + UMP  (c0pr)
   Genes: fig|6666666.670881.peg.2439

11. UDP N acetylmuramoyl L alanyl gamma D glutamyl meso 2 6 diaminopimeloyl D alanyl D alanine undecaprenyl phosphate phospho N acetylmuramoyl pentapeptide transferase, EC 2.7.8.13
   UDP-N-acetylmuramoyl-L-alanyl-D-glutamyl-6-carboxy-L-lysyl-D-alanyl- D-alanine + Undecaprenylphosphate <-> UMP + Undecaprenyl-diphospho-N-acetylmuramoyl-L-alanyl-D-glutamyl-meso-2-6-diaminopimeloyl-D-alanyl-D-alanine  (c0pr)
   Genes: fig|6666666.670881.peg.2439

12. UDP N acetyl D glucosamine undecaprenyl diphospho N acetylmuramoyl L alanyl gamma D glutamyl meso 2 6 diaminopimeloyl D alanyl D alanine 4 beta N acetylglucosaminlytransferase, EC 2.4.1.227
   UDP-N-acetylglucosamine + Undecaprenyl-diphospho-N-acetylmuramoyl-L-alanyl-D-glutamyl-meso-2-6-diaminopimeloyl-D-alanyl-D-alanine <-> UDP + Undecaprenyl-diphospho-N-acetylmuramoyl--N-acetylglucosamine-L-ala-D-glu-meso-2-6-diaminopimeloyl-D-ala-D-ala  (c0pr)
   Genes: fig|6666666.670881.peg.2442

13. UDP N acetyl D glucosamine N acetyl alpha D muramyloyl L Ala gamma D Glu L Lys D Ala D Ala diphosphoundecaprenol 4 beta N acetylglucosaminlytransferase, EC 2.4.1.227
   UDP-N-acetylglucosamine + MurAc(oyl-L-Ala-D-gamma-Glu-L-Lys-D-Ala-D-Ala)-diphospho- undecaprenol <-> UDP + Undecaprenyl-diphospho-N-acetylmuramoyl-(N-acetylglucosamine)-L-alanyl-gamma-D-glutamyl-L-lysyl-D-alanyl-D-alanine  (c0pr)
   Genes: fig|6666666.670881.peg.2442

14. Undecaprenyl diphospho N acetylmuramoyl N acetylglucosamine L alanyl gamma D glutamyl L lysyl D alanyl D alanine ammonia ligase ADP forming, EC 6.3.5.-
   Undecaprenyl-diphospho-N-acetylmuramoyl-(N-acetylglucosamine)-L-alanyl-gamma-D-glutamyl-L-lysyl-D-alanyl-D-alanine + ATP + NH3 -> Undecaprenyl-diphospho-N-acetylmuramoyl-(N-acetylglucosamine)-L-alanyl-D-isoglutaminyl-L-lysyl-D-alanyl-D-alanine + ADP + Phosphate + H+  (c0pr)
   Genes: fig|6666666.670881.peg.2183

Genes: fig|6666666.1104740.peg.306, fig|6666666.1104740.peg.304, fig|6666666.1104740.peg.2200, fig|6666666.1104740.peg.2209, fig|6666666.1104740.peg.1622, fig|6666666.670881.peg.2442, fig|6666666.670881.peg.2439, fig|6666666.670881.peg.194, fig|6666666.670881.peg.2183, fig|6666666.670881.peg.1929

Subsystem: Peptidoglycan biosynthesis